One subsystem of 1391726.3 (emmamglass/Bacterial_Pathogens_GENRE_Database), a genome-scale metabolic model of Helicobacter pylori 26695-1: 6 reactions and 11 genes.
The model file names no subsystems; reactions are grouped by the subsystem or pathway that their identifiers have in BiGG, VMH, KEGG or MetaCyc, so a group may be only a fragment of its pathway.
Gene identifiers with a prefix, such as hpy:HP1109, appear to be sequence matches in KEGG and can belong to other species.

1. 2-oxobutanoate:ferredoxin 2-oxidoreductase (CoA-propanoylating), EC 1.2.7.1, 1.2.7.2
   2-Oxobutyrate + CoA + 2 Oxidizedferredoxin ⇌ Propionyl-CoA + CO2 + H+ + 2 Reducedferredoxin  (cytosol)
   Genes: hpy:HP1109 or hpy:HP1111 or hpy:HP1110 or hpy:HP1108

2. Propionyladenylate:Coa Propionyltransferase, EC 6.2.1.1, 6.2.1.17
   CoA + Propionyladenylate ⇌ AMP + H+ + Propionyl-CoA  (cytosol)
   Genes: lok:Loa_02491 or hpy:HP1045

3. PTAALT-RXN, EC 2.3.1.-, 2.3.1.222, 2.3.1.8
   Phosphate + Propionyl-CoA ⇌ CoA + Propionyl phosphate  (cytosol)
   Genes: hpa:HPAG1_0885 or hpp:HPP12_0903

4. ATP:propanoate phosphotransferase, EC 2.7.2.1, 2.7.2.15
   Propionate + ATP ⇌ Propionyl phosphate + ADP  (cytosol)
   Genes: heo:C694_04640 or hpy:HP0903m

5. ATP:propanoate adenyltransferase, EC 6.2.1.1, 6.2.1.17
   ATP + Propionate → Propionyladenylate + PPi  (cytosol)
   Genes: lok:Loa_02491 or hpy:HP1045

6. 2-Methylisocitrate Dehydratase, EC 4.2.1.99
   cis-2-Methylaconitate + H2O ⇌ Methylisocitrate  (cytosol)
   Genes: hpy:HP0779

Genes: hpy:HP1109, hpy:HP1111, hpy:HP1110, hpy:HP1108, heo:C694_04640, hpy:HP0903m, lok:Loa_02491, hpy:HP1045, hpa:HPAG1_0885, hpp:HPP12_0903, hpy:HP0779

Subsystem: Propanoate metabolism